# Cardiolipin Biosynthesis CL(22:5(4Z,7Z,10Z,13Z,16Z)/22:5(4Z,7Z,10Z,13Z,16Z)/18:2(9Z,12Z)/22:5(7Z,10Z,13Z,16Z,19Z)) (SMP0254154)

Organism: Homo sapiens
Category: Metabolite Pathway / Metabolic

## Description
Cardiolipin (CL) is an important component of the inner mitochondrial membrane where it constitutes about 20% of the total lipid composition. It is essential for the optimal function of numerous enzymes that are involved in mitochondrial energy metabolism (Wikipedia). Cardiolipin biosynthesis occurs mainly in the mitochondria, but there also exists an alternative synthesis route for CDP-diacylglycerol that takes place in the endoplasmic reticulum. This second route may supplement this pathway. All membrane-localized enzymes are coloured dark green in the image. First, dihydroxyacetone phosphate (or glycerone phosphate) from glycolysis is used by the cytosolic enzyme glycerol-3-phosphate dehydrogenase [NAD(+)] to synthesize sn-glycerol 3-phosphate. Second, the mitochondrial outer membrane enzyme glycerol-3-phosphate acyltransferase esterifies an acyl-group to the sn-1 position of sn-glycerol 3-phosphate to form 1-acyl-sn-glycerol 3-phosphate (lysophosphatidic acid or LPA). Third, the enzyme 1-acyl-sn-glycerol-3-phosphate acyltransferase converts LPA into phosphatidic acid (PA or 1,2-diacyl-sn-glycerol 3-phosphate) by esterifying an acyl-group to the sn-2 position of the glycerol backbone. PA is then transferred to the inner mitochondrial membrane to continue cardiolipin synthesis. Fourth, magnesium-dependent phosphatidate cytidylyltransferase catalyzes the conversion of PA into CDP-diacylglycerol. Fifth, CDP-diacylglycerol--glycerol-3-phosphate 3-phosphatidyltransferase synthesizes phosphatidylglycerophosphate (PGP). Sixth, phosphatidylglycerophosphatase and protein-tyrosine phosphatase dephosphorylates PGP to form phosphatidylglycerol (PG). Last, cardiolipin synthase catalyzes the synthesis of cardiolipin by transferring a phosphatidyl group from a second CDP-diacylglycerol to PG. It requires a divalent metal cation cofactor.

## References
PMID 16678169, PMID 21173190, PMID 22409430, PMID 18238778, PMID 16460752, PMID 24549054, PMID 7772607, PMID 14702039, PMID 17974005